UDP-N-acetyl-D-glucosamine biosynthesis II in Eubacterium ventriosum ATCC 27560
Subsystem of Generated by homology with MetaCyc database (JunGeng/Microbiota-D3), a genome-scale metabolic model of Eubacterium ventriosum ATCC 27560. It holds 4 reactions and 7 genes.

reaction | equation | compartment | EC | gene rule | PMID
glucokinase;alpha-D-glucopyranose 6-kinase;ATP:D-glucose 6-phosphotransferase;hexokinase | ATP + D-Glucose -> ADP + D-glucose-6-phosphate + H+ | system | 2.7.1.1, 2.7.1.2 | NQ558_RS05350 or NQ558_RS12705 | -
phosphohexose isomerase;phosphoglucose isomerase;glucose-6-phosphate isomerase;Glucose-6-phosphate isomerase;glucose 6-phosphate isomerase | D-glucose-6-phosphate <-> beta-D-fructofuranose 6-phosphate | system | 5.3.1.9 | NQ558_RS02690 | -
glutamine:fructose-6-phosphate amidotransferase;D-glucosamine-6-phosphate synthase;glutaminemdashfructose-6-phosphate transaminase;glucosamine:fructose-6-phosphate aminotransferase;L-glutaminemdashD-fructose-6-phosphate aminotransferase;glucosamine-fructose-6-phosphate aminotransferase | beta-D-fructofuranose 6-phosphate + L-glutamine <-> D-Glucosamine phosphate + L-glutamate | system | 2.6.1.16 | NQ558_RS05710 or glmS | -
UDP-N-acetylglucosamine pyrophosphorylase;N-acetylglucosamine-1-phosphate uridylyltransferase;N-acetylglucosamine-1-phosphate uridyltransferase;UDP-N-acetylglucosamine diphosphorylase | N-acetyl-alpha-D-glucosamine 1-phosphate + H+ + UTP -> diphosphate + UDP-N-acetyl-alpha-D-glucosamine | system | 2.7.7.23 | NQ558_RS07475 or NQ558_RS07540 | -